KBase model GCF_000063605.1: Reactions with no subsystem
Organism: Mycoplasmopsis agalactiae PG2
153 reactions and 113 genes.

1. DNA replication
   => DNA replication  (cytosol)
   Genes: MAG_RS03775 and MAG_RS03470 and ligA [MAG_RS01475] and MAG_RS01910 and MAG_RS01450 and MAG_RS03680 and MAG_RS00010 and dnaA [MAG_RS00005] and scpB [MAG_RS03675] and gyrA [MAG_RS02880] and parC [MAG_RS00905] and holA [MAG_RS02305] and MAG_RS00830 and dnaG [MAG_RS01395] and MAG_RS02225 and topA [MAG_RS01440] and parE [MAG_RS00900] and dnaX [MAG_RS03490] and MAG_RS01560

2. GramNegativeBiomass auto biomass
   35.5403 H2O + 40.1102 ATP + 0.00309647 NAD + 0.00309647 NADP + 0.00309647 CoA + 0.00309647 FAD + 0.00309647 Pyridoxal phosphate + 0.00309647 S-Adenosyl-L-methionine + 0.219088 L-Glutamate + 0.00309647 Heme + 0.00309647 Mn2+ + 0.50987 Glycine + 0.00309647 Zn2+ + 0.427934 L-Alanine + 0.135407 GTP + 0.285438 L-Lysine + 0.200831 L-Aspartate + 0.00309647 GSH + 0.00309647 Sulfate + 0.246697 L-Arginine + 0.0841036 CTP + 0.219088 L-Glutamine + 0.179456 L-Serine + 0.00309647 TPP + 0.00309647 Cu2+ + 0.127801 L-Methionine + 0.0908319 UTP + 0.00309647 Ca2+ + 0.0472019 L-Tryptophan + 0.154519 L-Phenylalanine + 0.120677 L-Tyrosine + 0.0761465 L-Cysteine + 0.00309647 Tetrahydrofolate + 0.00309647 Cl- + 0.375389 L-Leucine + 0.0225298 dATP + 0.00309647 Putrescine + 0.0792636 L-Histidine + 0.184355 L-Proline + 0.200831 L-Asparagine + 0.00309647 Co2+ + 0.352233 L-Valine + 0.211073 L-Threonine + 0.00309647 Calomide + 0.00309647 10-Formyltetrahydrofolate + 0.00309647 K+ + 0.00309647 Riboflavin + 0.00951828 dGTP + 0.00309647 Mg + 0.00309647 Spermidine + 0.241799 L-Isoleucine + 0.00309647 5-Methyltetrahydrofolate + 0.00951828 dCTP + 0.0225298 TTP + 0.00309647 Siroheme + 0.0250106 Bactoprenyl diphosphate + 0.00309647 Fe2+ + 0.00309647 fe3 + 0.00309647 ACP + 0.00309647 2-Demethylmenaquinone 8 + 0.0250106 core oligosaccharide lipid A + 0.00309647 Menaquinone 8 + 0.010648 phosphatidylethanolamine dioctadecanoyl + 0.010648 Phosphatidylglycerol dioctadecanoyl + 0.00309647 Ubiquinone-8 + 0.0250106 Peptidoglycan polymer (n subunits) + 0.010648 Diisoheptadecanoylphosphatidylethanolamine + 0.010648 Dianteisoheptadecanoylphosphatidylethanolamine + 0.010648 Diisoheptadecanoylphosphatidylglycerol + 0.010648 Dianteisoheptadecanoylphosphatidylglycerol + 0.010648 Stearoylcardiolipin (B. subtilis) + 0.010648 Isoheptadecanoylcardiolipin (B. subtilis) + 0.010648 Anteisoheptadecanoylcardiolipin (B. subtilis) + Protein biosynthesis + DNA replication + RNA transcription => 40 ADP + 39.9969 Phosphate + 0.484614 PPi + 40 H+ + 0.00309647 Dimethylbenzimidazole + 0.00309647 Cobinamide + Biomass + 0.00309647 apo-ACP + 0.0250106 Peptidoglycan polymer (n-1 subunits)  (cytosol)

3. Peptidoglycan subunit synthesis
   Undecaprenyl-diphospho-N-acetylmuramoyl--N-acetylglucosamine-L-ala-D-glu-meso-2-6-diaminopimeloyl-D-ala-D-ala + Peptidoglycan polymer (n-1 subunits) => Bactoprenyl diphosphate + Peptidoglycan polymer (n subunits)  (cytosol)

4. aminopeptidase, EC 3.4.13.18
   H2O + gly-asp-L <=> Glycine + L-Aspartate  (cytosol)
   Genes: map [MAG_RS02660] or (MAG_RS03000 and MAG_RS03570) or MAG_RS00610

5. Gly-Phe aminopeptidase, EC 3.4.11.2
   H2O + Gly-Phe <=> Glycine + L-Phenylalanine  (cytosol)
   Genes: map [MAG_RS02660] or (MAG_RS03000 and MAG_RS03570) or MAG_RS00610

6. aminopeptidase, EC 3.4.13.18
   H2O + L-alanylglycine <=> Glycine + L-Alanine  (cytosol)
   Genes: map [MAG_RS02660] or (MAG_RS03000 and MAG_RS03570) or MAG_RS00610

7. Gly-Try aminopeptidase, EC 3.4.11.2
   H2O + Gly-Tyr <=> Glycine + L-Tyrosine  (cytosol)
   Genes: map [MAG_RS02660] or (MAG_RS03000 and MAG_RS03570) or MAG_RS00610

8. aminopeptidase, EC 3.4.13.18
   H2O + Gly-Gln <=> Glycine + L-Glutamine  (cytosol)
   Genes: map [MAG_RS02660] or (MAG_RS03000 and MAG_RS03570) or MAG_RS00610

9. Gly-Cys aminopeptidase, EC 3.4.11.2
   H2O + Gly-Cys <=> Glycine + L-Cysteine  (cytosol)
   Genes: map [MAG_RS02660] or (MAG_RS03000 and MAG_RS03570) or MAG_RS00610

10. methionyl aminopeptidase
   H2O + gly-glu-L <=> L-Glutamate + Glycine  (cytosol)
   Genes: map [MAG_RS02660] or (MAG_RS03000 and MAG_RS03570) or MAG_RS00610

11. methionyl aminopeptidase
   H2O + ala-L-glu-L <=> L-Glutamate + L-Alanine  (cytosol)
   Genes: map [MAG_RS02660] or (MAG_RS03000 and MAG_RS03570) or MAG_RS00610

12. methionyl aminopeptidase
   H2O + ala-L-Thr-L <=> L-Alanine + L-Threonine  (cytosol)
   Genes: map [MAG_RS02660] or (MAG_RS03000 and MAG_RS03570) or MAG_RS00610

13. aminopeptidase, EC 3.4.13.18
   H2O + Ala-Gln <=> L-Alanine + L-Glutamine  (cytosol)
   Genes: map [MAG_RS02660] or (MAG_RS03000 and MAG_RS03570) or MAG_RS00610

14. aminopeptidase, EC 3.4.13.18
   H2O + ala-L-asp-L <=> L-Alanine + L-Aspartate  (cytosol)
   Genes: map [MAG_RS02660] or (MAG_RS03000 and MAG_RS03570) or MAG_RS00610

15. aminopeptidase, EC 3.4.13.18
   H2O + Ala-His <=> L-Alanine + L-Histidine  (cytosol)
   Genes: map [MAG_RS02660] or (MAG_RS03000 and MAG_RS03570) or MAG_RS00610

16. methionyl aminopeptidase
   H2O + H+ + met-L-ala-L <=> L-Alanine + L-Methionine  (cytosol)
   Genes: map [MAG_RS02660] or (MAG_RS03000 and MAG_RS03570) or MAG_RS00610

17. rxn00281, EC 2.3.1.-
   Acetyl-CoA + L-Alanine => CoA + 2-Amino-4-oxopentanoate  (cytosol)

18. aminopeptidase, EC 3.4.13.18
   H2O + Gly-Met <=> Glycine + L-Methionine  (cytosol)
   Genes: map [MAG_RS02660] or (MAG_RS03000 and MAG_RS03570) or MAG_RS00610

19. Gly-Leu aminopeptidase, EC 3.4.11.2
   H2O + Gly-Leu <=> Glycine + L-Leucine  (cytosol)
   Genes: map [MAG_RS02660] or (MAG_RS03000 and MAG_RS03570) or MAG_RS00610

20. methionyl aminopeptidase
   H2O + gly-asn-L <=> Glycine + L-Asparagine  (cytosol)
   Genes: map [MAG_RS02660] or (MAG_RS03000 and MAG_RS03570) or MAG_RS00610

21. Threonine dehydrogenase
   NADH + Acetate + Glycine + 2 H+ => H2O + NAD + L-Threonine  (cytosol)

22. anteisopentadecanoyl-glycerol-3-phosphate O-acyltransferase, EC 2.3.1.15
   Glycerol-3-phosphate + fa4coa => CoA + 1-anteisopentadecanoyl-sn-glycerol 3-phosphate  (cytosol)
   Genes: plsX [MAG_RS02235] and plsY [MAG_RS01885]

23. anteisopentadecanoyl-1-acylglycerol-3-phosphate O-acyltransferase, EC 2.3.1.51
   fa4coa + 1-anteisopentadecanoyl-sn-glycerol 3-phosphate => CoA + H+ + 1,2-dianteisopentadecanoyl-sn-glycerol 3-phosphate  (cytosol)
   Genes: MAG_RS03685

24. anteisopentadecanoyl-phosphatidate cytidylyltransferase, EC 2.7.7.41
   CTP + 1,2-dianteisopentadecanoyl-sn-glycerol 3-phosphate <=> PPi + H+ + CDP-1,2-dianteisopentadecanoylglycerol  (cytosol)
   Genes: MAG_RS03530

25. anteisopentadecanoyl-CDPdiacylglycerol:sn-glycerol-3-phosphate 3-phosphatidyltransferase, EC 2.7.8.5
   Glycerol-3-phosphate + CDP-1,2-dianteisopentadecanoylglycerol <=> CMP + Dianteisopentadecanoylphosphatidylglycerophosphate  (cytosol)
   Genes: pgsA [MAG_RS03525]

26. methionyl aminopeptidase
   H2O + gly-pro-L => Glycine + L-Proline  (cytosol)
   Genes: map [MAG_RS02660] or (MAG_RS03000 and MAG_RS03570) or MAG_RS00610

27. stearoyl-1-acylglycerol-3-phosphate O-acyltransferase, EC 2.3.1.51
   H+ + strcoa + 1-octadecanoyl-sn-glycerol 3-phosphate => CoA + 1,2-dioctadecanoyl-sn-glycerol 3-phosphate  (cytosol)
   Genes: MAG_RS03685

28. isopentadecanoyl-glycerol-3-phosphate O-acyltransferase, EC 2.3.1.15
   Glycerol-3-phosphate + fa3coa => CoA + 1-isopentadecanoyl-sn-glycerol 3-phosphate  (cytosol)
   Genes: plsX [MAG_RS02235] and plsY [MAG_RS01885]

29. isopentadecanoyl-1-acylglycerol-3-phosphate O-acyltransferase, EC 2.3.1.51
   fa3coa + 1-isopentadecanoyl-sn-glycerol 3-phosphate => CoA + H+ + 1,2-diisopentadecanoyl-sn-glycerol 3-phosphate  (cytosol)
   Genes: MAG_RS03685

30. isopentadecanoyl-phosphatidate cytidylyltransferase, EC 2.7.7.41
   CTP + 1,2-diisopentadecanoyl-sn-glycerol 3-phosphate <=> PPi + H+ + CDP-1,2-diisopentadecanoylglycerol  (cytosol)
   Genes: MAG_RS03530

31. isopentadecanoyl-CDPdiacylglycerol:sn-glycerol-3-phosphate 3-phosphatidyltransferase, EC 2.7.8.5
   Glycerol-3-phosphate + CDP-1,2-diisopentadecanoylglycerol <=> CMP + Diisopentadecanoylphosphatidylglycerophosphate  (cytosol)
   Genes: pgsA [MAG_RS03525]

32. guanylate kinase (GMP:dATP)
   H+ + dATP + GMP <=> GDP + dADP  (cytosol)
   Genes: gmk [MAG_RS01055]

33. RNA transcription
   => RNA transcription  (cytosol)
   Genes: trmD [MAG_RS03185] and rnc [MAG_RS02230] and MAG_RS03115 and rpoB [MAG_RS03120] and MAG_RS02640 and MAG_RS01390 and nusA [MAG_RS03555] and rnpA [MAG_RS00310]

34. aminopeptidase, EC 3.4.13.18
   H2O + Ala-Leu => L-Alanine + L-Leucine  (cytosol)
   Genes: map [MAG_RS02660] or (MAG_RS03000 and MAG_RS03570) or MAG_RS00610

35. Protein biosynthesis
   => Protein biosynthesis  (cytosol)
   Genes: gltX [MAG_RS02950] and rplU [MAG_RS02840] and rplX [MAG_RS02740] and rplD [MAG_RS02790] and rpmC [MAG_RS02755] and rpmB [MAG_RS00520] and rpmH [MAG_RS00305] and rplA [MAG_RS00435] and rpsF [MAG_RS01445] and rpsG [MAG_RS03020] and rpmE [MAG_RS02865] and rpsS [MAG_RS02775] and MAG_RS00700 and rplI [MAG_RS01255] and rplM [MAG_RS02310] and alaS [MAG_RS02130] and rpmG [MAG_RS01010] and rplT [MAG_RS02430] and rplW [MAG_RS02785] and rpsQ [MAG_RS02750] and MAG_RS03660 and MAG_RS01895 and aspS [MAG_RS02280] and rplP [MAG_RS02760] and rplF [MAG_RS02720] and asnS [MAG_RS01575] and rpsO [MAG_RS01215] and rpsI [MAG_RS02315] and thrS [MAG_RS01790] and rplV [MAG_RS02770] and gatB [MAG_RS03655] and rpsR [MAG_RS01455] and rpsH [MAG_RS02725] and MAG_RS00370 and pheS [MAG_RS00360] and rplB [MAG_RS02780] and hisS [MAG_RS02285] and rpsK [MAG_RS02645] and rplO [MAG_RS02705] and rplS [MAG_RS03190] and fmt [MAG_RS03195] and rpmI [MAG_RS02425] and rplR [MAG_RS02715] and rpsM [MAG_RS02650] and rpsC [MAG_RS02765] and MAG_RS02730 and rplL [MAG_RS03145] and rpsJ [MAG_RS02800] and metG [MAG_RS01035] and lysS [MAG_RS03160] and rpmF [MAG_RS00665] and rpsL [MAG_RS03025] and rpsD [MAG_RS02870] and rpsP [MAG_RS03180] and ileS [MAG_RS01145] and rplC [MAG_RS02795] and rpsE [MAG_RS02710] and MAG_RS00205 and rplN [MAG_RS02745] and rplE [MAG_RS02735] and MAG_RS03665 and argS [MAG_RS02475] and serS [MAG_RS00295] and tilS [MAG_RS03825] and trpS [MAG_RS01785] and rplJ [MAG_RS03150] and rpsB [MAG_RS01355] and rplQ [MAG_RS02635] and rpmA [MAG_RS02835] and rpsT [MAG_RS00980] and tyrS [MAG_RS03735]

36. isotetradecanoyl-glycerol-3-phosphate O-acyltransferase, EC 2.3.1.15
   Glycerol-3-phosphate + fa1coa => CoA + 1-isotetradecanoyl-sn-glycerol 3-phosphate  (cytosol)
   Genes: plsX [MAG_RS02235] and plsY [MAG_RS01885]

37. isotetradecanoyl-1-acylglycerol-3-phosphate O-acyltransferase, EC 2.3.1.51
   fa1coa + 1-isotetradecanoyl-sn-glycerol 3-phosphate => CoA + H+ + 1,2-diisotetradecanoyl-sn-glycerol 3-phosphate  (cytosol)
   Genes: MAG_RS03685

38. isotetradecanoyl-phosphatidate cytidylyltransferase, EC 2.7.7.41
   CTP + 1,2-diisotetradecanoyl-sn-glycerol 3-phosphate <=> PPi + H+ + CDP-1,2-diisotetradecanoylglycerol  (cytosol)
   Genes: MAG_RS03530

39. isotetradecanoyl-CDPdiacylglycerol:sn-glycerol-3-phosphate 3-phosphatidyltransferase, EC 2.7.8.5
   Glycerol-3-phosphate + CDP-1,2-diisotetradecanoylglycerol <=> CMP + Diisotetradecanoylphosphatidylglycerophosphate  (cytosol)
   Genes: pgsA [MAG_RS03525]

40. myristoyl-glycerol-3-phosphate O-acyltransferase, EC 2.3.1.15
   Glycerol-3-phosphate + Myristoyl-CoA => CoA + 1-tetradecanoyl-sn-glycerol 3-phosphate  (cytosol)
   Genes: plsX [MAG_RS02235] and plsY [MAG_RS01885]

41. myristoyl-1-acylglycerol-3-phosphate O-acyltransferase, EC 2.3.1.51
   H+ + Myristoyl-CoA + 1-tetradecanoyl-sn-glycerol 3-phosphate => CoA + 1,2-ditetradecanoyl-sn-glycerol 3-phosphate  (cytosol)
   Genes: MAG_RS03685

42. rxn04132
   H2O + 5-Hydroxyisourate => CO2 + H+ + (R)-Allantoin  (cytosol)

43. isohexadecanoyl-glycerol-3-phosphate O-acyltransferase, EC 2.3.1.15
   Glycerol-3-phosphate + fa6coa => CoA + 1-isohexadecanoyl-sn-glycerol 3-phosphate  (cytosol)
   Genes: plsX [MAG_RS02235] and plsY [MAG_RS01885]

44. isohexadecanoyl-1-acylglycerol-3-phosphate O-acyltransferase, EC 2.3.1.51
   fa6coa + 1-isohexadecanoyl-sn-glycerol 3-phosphate => CoA + H+ + 1,2-diisohexadecanoyl-sn-glycerol 3-phosphate  (cytosol)
   Genes: MAG_RS03685

45. isohexadecanoyl-phosphatidate cytidylyltransferase, EC 2.7.7.41
   CTP + 1,2-diisohexadecanoyl-sn-glycerol 3-phosphate <=> PPi + H+ + CDP-1,2-diisohexadecanoylglycerol  (cytosol)
   Genes: MAG_RS03530

46. isohexadecanoyl-CDPdiacylglycerol:sn-glycerol-3-phosphate 3-phosphatidyltransferase, EC 2.7.8.5
   Glycerol-3-phosphate + CDP-1,2-diisohexadecanoylglycerol <=> CMP + Diisohexadecanoylphosphatidylglycerophosphate  (cytosol)
   Genes: pgsA [MAG_RS03525]

47. glycerol-3-phosphate: acyl-coa acyltransferase (16:0), EC 2.3.1.15
   H+ + Glycerol-3-phosphate + Palmitoyl-CoA => CoA + 1-hexadecanoyl-sn-glycerol 3-phosphate  (cytosol)
   Genes: plsX [MAG_RS02235] and plsY [MAG_RS01885]

48. palmitoyl-1-acylglycerol-3-phosphate O-acyltransferase, EC 2.3.1.51
   Palmitoyl-CoA + 1-hexadecanoyl-sn-glycerol 3-phosphate => CoA + 1,2-dihexadecanoyl-sn-glycerol 3-phosphate  (cytosol)
   Genes: MAG_RS03685

49. D-glucose-6-phosphate aldose-ketose-isomerase, EC 5.3.1.9
   D-glucose-6-phosphate <=> D-fructose-6-phosphate  (cytosol)
   Genes: MAG_RS01650 and MAG_RS01655

50. diphosphate:D-fructose-6-phosphate 1-phosphotransferase, EC 2.7.1.90
   PPi + D-fructose-6-phosphate => Phosphate + H+ + D-fructose-1,6-bisphosphate  (cytosol)

51. Glucosamine-6-phosphate deaminase
   NH3 + D-fructose-6-phosphate => H2O + D-Glucosamine1-phosphate  (cytosol)

52. Dihydrolipoamide:NAD+ oxidoreductase, EC 1.8.1.4
   NAD + Dihydrolipoamide <=> NADH + H+ + Lipoamide  (cytosol)
   Genes: lpdA [MAG_RS00515]

53. (S)-3-Methyl-2-oxopentanoate:[dihydrolipoyllysine-residue (2-methylpropanoyl)transferase] lipoyllysine 2-oxidoreductase (decarboxylating, acceptor-2-methylpropanoylating), EC 1.2.4.4
   H+ + Lipoamide + 3MOP => CO2 + S-(2-Methylbutanoyl)-dihydrolipoamide-E  (cytosol)

54. rxn04133
   H2O + 5-Hydroxyisourate => CO2 + H+ + Allantoin  (cytosol)

55. stearoyl-cardiolipin synthase
   2 Phosphatidylglycerol dioctadecanoyl => Glycerol + Stearoylcardiolipin (B. subtilis)  (cytosol)

56. (3R)-3-Hydroxypalmitoyl-[acyl-carrier-protein] hydro-lyase
   H2O + Tetradecenoyl-ACP => HMA  (cytosol)

57. 2-octaprenyl-6-methoxyphenol hydroxylase
   O2 + 2-Octaprenyl-6-methoxyphenol => H2O + 2-Octaprenyl-6-methoxy-1,4-benzoquinone  (cytosol)

58. 2-octaprenylphenol hydroxylase
   O2 + 2 2-Octaprenylphenol => 2 2-Octaprenyl-6-hydroxyphenol  (cytosol)

59. citrate hydroxymutase, EC 4.2.1.3
   Citrate => Isocitrate  (cytosol)

60. coproporphyrinogen oxidase
   2 O2 + 2 H+ + CoproporphyrinogenIII => 2 CO2 + 2 H2O2 + ProtoporphyrinogenIX  (cytosol)

61. Allantoin amidohydrolase, EC 3.5.2.5
   Allantoate => H2O + Allantoin  (cytosol)

62. 4-hydroxy-benzyl-alcohol dehydrogenase
   NAD + 4-Hydroxy-benzylalcohol => NADH + H+ + p-Hydroxybenzaldehyde  (cytosol)

63. Enoyl-CoA hydratase/aldolase
   Acetyl-CoA + p-Hydroxybenzaldehyde => H2O + 4-Coumaroyl-CoA  (cytosol)

64. Nucleoside triphosphatase
   3 Phosphate + 3 H+ + Guanosine => 3 H2O + GTP  (cytosol)

65. rxn00050, EC 1.14.13.-
   2 Hydantoin-propionate => O2 + 2 H+ + 2 4-Imidazolone-5-propanoate  (cytosol)

66. (S)-2-Aceto-2-hydroxybutanoate pyruvate-lyase (carboxylating), EC 2.2.1.6
   2-Oxobutyrate + 2-Hydroxyethyl-ThPP => TPP + 2-Aceto-2-hydroxybutanoate  (cytosol)

67. Nucleoside triphosphatase
   3 Phosphate + 3 H+ + Deoxyguanosine => 3 H2O + dGTP  (cytosol)

68. (S)-2-methylbutanoyl-CoA:oxygen 2,3-oxidoreductase, EC 1.3.99.2
   2 H2O + 2 Tiglyl-CoA => O2 + 2 2-Methylbutyryl-CoA  (cytosol)

69. 2-methylbutanoyl-CoA:[acyl-carrier-protein] transferase, EC 2.3.1.0
   2-Methylbutyryl-CoA + ACP => CoA + H+ + 2-methylbutyryl-ACP  (cytosol)

70. 4-methyl-3-oxo-hexanoyl-ACP:malonyl-[acyl-carrier-protein] C-acyltransferase (decarboxylating), EC 2.3.1.0
   Malonyl-acyl-carrierprotein- + 2-methylbutyryl-ACP => CO2 + ACP + 4-methyl-3-oxo-hexanoyl-ACP  (cytosol)

71. [Acyl-carrier-protein] acetyltransferase
   Myristoyl-CoA + ACP => CoA + Myristoyl-ACP  (cytosol)

72. 3-methylbutanoyl-CoA:[acyl-carrier-protein] transferase, EC 2.3.1.0
   Isovaleryl-CoA + ACP => CoA + H+ + isovaleryl-ACP  (cytosol)

73. 3-methylbutanoyl-ACP:malonyl-[acyl-carrier-protein] C-acyltransferase (decarboxylating), EC 2.3.1.0
   Malonyl-acyl-carrierprotein- + isovaleryl-ACP => CO2 + ACP + 5-methyl-3-oxo-hexanoyl-ACP  (cytosol)

74. 5-methyl-3-oxo-hexanoyl-ACP:NADP+ oxidoreductase, EC 1.1.1.0
   NADPH + H+ + 5-methyl-3-oxo-hexanoyl-ACP => NADP + 5-methyl-3-hydroxy-hexanoyl-ACP  (cytosol)

75. 5-methyl-3-hydroxy-hexanoyl-ACP hydro-lyase, EC 4.2.1.0
   5-methyl-3-hydroxy-hexanoyl-ACP => H2O + 5-methyl-trans-hex-2-enoyl-ACP  (cytosol)

76. 5-methyl-trans-hex-2-enoyl-ACP:NADP+ oxidoreductase (A-specific), EC 1.3.1.0
   NADPH + H+ + 5-methyl-trans-hex-2-enoyl-ACP => NADP + 5-methyl-hexanoyl-ACP  (cytosol)

77. 5-methyl-hexanoyl-ACP:malonyl-[acyl-carrier-protein] C-acyltransferase (decarboxylating), EC 2.3.1.0
   Malonyl-acyl-carrierprotein- + 5-methyl-hexanoyl-ACP => CO2 + ACP + 7-methyl-3-oxo-octanoyl-ACP  (cytosol)

78. 7-methyl-3-oxo-octanoyl-ACP:NADP+ oxidoreductase, EC 1.1.1.0
   NADPH + H+ + 7-methyl-3-oxo-octanoyl-ACP => NADP + 7-methyl-3-hydroxy-octanoyl-ACP  (cytosol)

79. 7-methyl-3-hydroxy-octanoyl-ACP hydro-lyase, EC 4.2.1.0
   7-methyl-3-hydroxy-octanoyl-ACP => H2O + 7-methyl-trans-oct-2-enoyl-ACP  (cytosol)

80. 7-methyl-trans-oct-2-enoyl-ACP:NAD+ oxidoreductase (A-specific), EC 1.3.1.0
   NADH + H+ + 7-methyl-trans-oct-2-enoyl-ACP => NAD + 7-methyl-octanoyl-ACP  (cytosol)

81. 7-methyl-octanoyl-ACP:malonyl-[acyl-carrier-protein] C-acyltransferase (decarboxylating), EC 2.3.1.0
   Malonyl-acyl-carrierprotein- + 7-methyl-octanoyl-ACP => CO2 + ACP + 9-methyl-3-oxo-decanoyl-ACP  (cytosol)

82. 9-methyl-3-oxo-decanoyl-ACP:NADP+ oxidoreductase, EC 1.1.1.0
   NADPH + H+ + 9-methyl-3-oxo-decanoyl-ACP => NADP + 9-methyl-3-hydroxy-decanoyl-ACP  (cytosol)

83. 9-methyl-3-hydroxy-decanoyl-ACP hydro-lyase, EC 4.2.1.0
   9-methyl-3-hydroxy-decanoyl-ACP => H2O + 9-methyl-trans-dec-2-enoyl-ACP  (cytosol)

84. 9-methyl-trans-dec-2-enoyl-ACP:NAD+ oxidoreductase (A-specific), EC 1.3.1.0
   NADH + H+ + 9-methyl-trans-dec-2-enoyl-ACP => NAD + 9-methyl-decanoyl-ACP  (cytosol)

85. 9-methyl-decanoyl-ACP:malonyl-[acyl-carrier-protein] C-acyltransferase (decarboxylating), EC 2.3.1.0
   Malonyl-acyl-carrierprotein- + 9-methyl-decanoyl-ACP => CO2 + ACP + 11-methyl-3-oxo-dodecanoyl-ACP  (cytosol)

86. 11-methyl-3-oxo-dodecanoyl-ACP:NADP+ oxidoreductase, EC 1.1.1.0
   NADPH + H+ + 11-methyl-3-oxo-dodecanoyl-ACP => NADP + 11-methyl-3-hydroxy-dodecanoyl-ACP  (cytosol)

87. 11-methyl-3-hydroxy-dodecanoyl-ACP hydro-lyase, EC 4.2.1.0
   11-methyl-3-hydroxy-dodecanoyl-ACP => H2O + 11-methyl-trans-dodec-2-enoyl-ACP  (cytosol)

88. 11-methyl-trans-dodec-2-enoyl-ACP:NAD+ oxidoreductase (A-specific), EC 1.3.1.0
   NADH + H+ + 11-methyl-trans-dodec-2-enoyl-ACP => NAD + 11-methyl-dodecanoyl-ACP  (cytosol)

89. 11-methyl-dodecanoyl-ACP:malonyl-[acyl-carrier-protein] C-acyltransferase (decarboxylating), EC 2.3.1.0
   Malonyl-acyl-carrierprotein- + 11-methyl-dodecanoyl-ACP => CO2 + ACP + 13-methyl-3-oxo-tetra-decanoyl-ACP  (cytosol)

90. 13-methyl-3-oxo-tetra-decanoyl-ACP:NADP+ oxidoreductase, EC 1.1.1.0
   NADPH + H+ + 13-methyl-3-oxo-tetra-decanoyl-ACP => NADP + 13-methyl-3-hydroxy-tetra-decanoyl-ACP  (cytosol)

91. 13-methyl-3-hydroxy-tetra-decanoyl-ACP hydro-lyase, EC 4.2.1.0
   13-methyl-3-hydroxy-tetra-decanoyl-ACP => H2O + 13-methyl-trans-tetra-dec-2-enoyl-ACP  (cytosol)

92. 13-methyl-trans-tetra-dec-2-enoyl-ACP:NAD+ oxidoreductase (A-specific), EC 1.3.1.0
   NADH + H+ + 13-methyl-trans-tetra-dec-2-enoyl-ACP => NAD + 13-methyl-tetra-decanoyl-ACP  (cytosol)

93. 13-methyl-tetra-decanoyl-ACP:malonyl-[acyl-carrier-protein] C-acyltransferase (decarboxylating), EC 2.3.1.0
   Malonyl-acyl-carrierprotein- + 13-methyl-tetra-decanoyl-ACP => CO2 + ACP + 15-methyl-3-oxo-hexa-decanoyl-ACP  (cytosol)

94. 15-methyl-3-oxo-hexa-decanoyl-ACP:NADP+ oxidoreductase, EC 1.1.1.0
   NADPH + H+ + 15-methyl-3-oxo-hexa-decanoyl-ACP => NADP + 15-methyl-3-hydroxy-hexa-decanoyl-ACP  (cytosol)

95. 15-methyl-3-hydroxy-hexa-decanoyl-ACP hydro-lyase, EC 4.2.1.0
   15-methyl-3-hydroxy-hexa-decanoyl-ACP => H2O + 15-methyl-trans-hexa-dec-2-enoyl-ACP  (cytosol)

96. 15-methyl-trans-hexa-dec-2-enoyl-ACP:NADP+ oxidoreductase (A-specific), EC 1.3.1.0
   NADPH + H+ + 15-methyl-trans-hexa-dec-2-enoyl-ACP => NADP + 15-methyl-hexa-decanoyl-ACP  (cytosol)

97. 15-methyl-hexa-decanoyl-ACP:[acyl-carrier-protein] transferase, EC 2.3.1.0
   CoA + 2 H+ + 15-methyl-hexa-decanoyl-ACP => fa11coa + ACP  (cytosol)

98. isoheptadecanoyl-glycerol-3-phosphate O-acyltransferase, EC 2.3.1.15
   Glycerol-3-phosphate + fa11coa => CoA + 1-isoheptadecanoyl-sn-glycerol 3-phosphate  (cytosol)
   Genes: plsX [MAG_RS02235] and plsY [MAG_RS01885]

99. isoheptadecanoyl-1-acylglycerol-3-phosphate O-acyltransferase, EC 2.3.1.51
   fa11coa + 1-isoheptadecanoyl-sn-glycerol 3-phosphate => CoA + H+ + 1,2-diisoheptadecanoyl-sn-glycerol 3-phosphate  (cytosol)
   Genes: MAG_RS03685

100. isoheptadecanoyl-phosphatidate cytidylyltransferase, EC 2.7.7.41
   CTP + 1,2-diisoheptadecanoyl-sn-glycerol 3-phosphate <=> PPi + H+ + CDP-1,2-diisoheptadecanoylglycerol  (cytosol)
   Genes: MAG_RS03530

101. isoheptadecanoyl-CDPdiacylglycerol:sn-glycerol-3-phosphate 3-phosphatidyltransferase, EC 2.7.8.5
   Glycerol-3-phosphate + CDP-1,2-diisoheptadecanoylglycerol <=> CMP + Diisoheptadecanoylphosphatidylglycerophosphate  (cytosol)
   Genes: pgsA [MAG_RS03525]

102. isoheptadecanoyl-Phosphatidylglycerophosphate phosphohydrolase, EC 3.1.3.27
   H2O + Diisoheptadecanoylphosphatidylglycerophosphate => Phosphate + H+ + Diisoheptadecanoylphosphatidylglycerol  (cytosol)

103. isoheptadecanoyl-cardiolipin synthase
   2 Diisoheptadecanoylphosphatidylglycerol => Glycerol + Isoheptadecanoylcardiolipin (B. subtilis)  (cytosol)

104. isoheptadecanoyl-CDPdiacylglycerol-serine O-phosphatidyltransferase, EC 2.7.8.8
   L-Serine + CDP-1,2-diisoheptadecanoylglycerol => CMP + 2 H+ + Diisoheptadecanoylphosphatidylserine  (cytosol)

105. isoheptadecanoyl-phosphatidylserine decarboxylase, EC 4.1.1.65
   2 H+ + Diisoheptadecanoylphosphatidylserine => CO2 + Diisoheptadecanoylphosphatidylethanolamine  (cytosol)

106. 4-methyl-3-oxo-hexanoyl-ACP:NADP+ oxidoreductase, EC 1.1.1.0
   NADPH + H+ + 4-methyl-3-oxo-hexanoyl-ACP => NADP + 4-methyl-3-hydroxy-hexanoyl-ACP  (cytosol)

107. 4-methyl-3-hydroxy-hexanoyl-ACP hydro-lyase, EC 4.2.1.0
   4-methyl-3-hydroxy-hexanoyl-ACP => H2O + 4-methyl-trans-hex-2-enoyl-ACP  (cytosol)

108. 4-methyl-trans-hex-2-enoyl-ACP:NADP+ oxidoreductase (A-specific), EC 1.3.1.0
   NADPH + H+ + 4-methyl-trans-hex-2-enoyl-ACP => NADP + 4-methyl-hexanoyl-ACP  (cytosol)

109. 4-methyl-hexanoyl-ACP:malonyl-[acyl-carrier-protein] C-acyltransferase (decarboxylating), EC 2.3.1.0
   Malonyl-acyl-carrierprotein- + 4-methyl-hexanoyl-ACP => CO2 + ACP + 6-methyl-3-oxo-octanoyl-ACP  (cytosol)

110. 6-methyl-3-oxo-octanoyl-ACP:NADP+ oxidoreductase, EC 1.1.1.0
   NADPH + H+ + 6-methyl-3-oxo-octanoyl-ACP => NADP + 6-methyl-3-hydroxy-octanoyl-ACP  (cytosol)

111. 6-methyl-3-hydroxy-octanoyl-ACP hydro-lyase, EC 4.2.1.0
   6-methyl-3-hydroxy-octanoyl-ACP => H2O + 6-methyl-trans-oct-2-enoyl-ACP  (cytosol)

112. 6-methyl-trans-oct-2-enoyl-ACP:NAD+ oxidoreductase (A-specific), EC 1.3.1.0
   NADH + H+ + 6-methyl-trans-oct-2-enoyl-ACP => NAD + 6-methyl-octanoyl-ACP  (cytosol)

113. 6-methyl-octanoyl-ACP:malonyl-[acyl-carrier-protein] C-acyltransferase (decarboxylating), EC 2.3.1.0
   Malonyl-acyl-carrierprotein- + 6-methyl-octanoyl-ACP => CO2 + ACP + 8-methyl-3-oxo-decanoyl-ACP  (cytosol)

114. 8-methyl-3-oxo-decanoyl-ACP:NADP+ oxidoreductase, EC 1.1.1.0
   NADPH + H+ + 8-methyl-3-oxo-decanoyl-ACP => NADP + 8-methyl-3-hydroxy-decanoyl-ACP  (cytosol)

115. 8-methyl-3-hydroxy-decanoyl-ACP hydro-lyase, EC 4.2.1.0
   8-methyl-3-hydroxy-decanoyl-ACP => H2O + 8-methyl-trans-dec-2-enoyl-ACP  (cytosol)

116. 8-methyl-trans-dec-2-enoyl-ACP:NAD+ oxidoreductase (A-specific), EC 1.3.1.0
   NADH + H+ + 8-methyl-trans-dec-2-enoyl-ACP => NAD + 8-methyl-decanoyl-ACP  (cytosol)

117. 8-methyl-decanoyl-ACP:malonyl-[acyl-carrier-protein] C-acyltransferase (decarboxylating), EC 2.3.1.0
   Malonyl-acyl-carrierprotein- + 8-methyl-decanoyl-ACP => CO2 + ACP + 10-methyl-3-oxo-dodecanoyl-ACP  (cytosol)

118. 10-methyl-3-oxo-dodecanoyl-ACP:NADP+ oxidoreductase, EC 1.1.1.0
   NADPH + H+ + 10-methyl-3-oxo-dodecanoyl-ACP => NADP + 10-methyl-3-hydroxy-dodecanoyl-ACP  (cytosol)

119. 10-methyl-3-hydroxy-dodecanoyl-ACP hydro-lyase, EC 4.2.1.0
   10-methyl-3-hydroxy-dodecanoyl-ACP => H2O + 10-methyl-trans-dodec-2-enoyl-ACP  (cytosol)

120. 10-methyl-trans-dodec-2-enoyl-ACP:NADP+ oxidoreductase (A-specific), EC 1.3.1.0
   NADPH + H+ + 10-methyl-trans-dodec-2-enoyl-ACP => NADP + 10-methyl-dodecanoyl-ACP  (cytosol)

121. 10-methyl-dodecanoyl-ACP:malonyl-[acyl-carrier-protein] C-acyltransferase (decarboxylating), EC 2.3.1.0
   Malonyl-acyl-carrierprotein- + 10-methyl-dodecanoyl-ACP => CO2 + ACP + 12-methyl-3-oxo-tetra-decanoyl-ACP  (cytosol)

122. 12-methyl-3-oxo-tetra-decanoyl-ACP:NADP+ oxidoreductase, EC 1.1.1.0
   NADPH + H+ + 12-methyl-3-oxo-tetra-decanoyl-ACP => NADP + 12-methyl-3-hydroxy-tetra-decanoyl-ACP  (cytosol)

123. 12-methyl-3-hydroxy-tetra-decanoyl-ACP hydro-lyase, EC 4.2.1.0
   12-methyl-3-hydroxy-tetra-decanoyl-ACP => H2O + 12-methyl-trans-tetra-dec-2-enoyl-ACP  (cytosol)

124. 12-methyl-trans-tetra-dec-2-enoyl-ACP:NAD+ oxidoreductase (A-specific), EC 1.3.1.0
   NADH + H+ + 12-methyl-trans-tetra-dec-2-enoyl-ACP => NAD + 12-methyl-tetra-decanoyl-ACP  (cytosol)

125. 12-methyl-tetra-decanoyl-ACP:malonyl-[acyl-carrier-protein] C-acyltransferase (decarboxylating), EC 2.3.1.0
   Malonyl-acyl-carrierprotein- + 12-methyl-tetra-decanoyl-ACP => CO2 + ACP + 14-methyl-3-oxo-hexa-decanoyl-ACP  (cytosol)

126. 14-methyl-3-oxo-hexa-decanoyl-ACP:NADP+ oxidoreductase, EC 1.1.1.0
   NADPH + H+ + 14-methyl-3-oxo-hexa-decanoyl-ACP => NADP + 14-methyl-3-hydroxy-hexa-decanoyl-ACP  (cytosol)

127. 14-methyl-3-hydroxy-hexa-decanoyl-ACP hydro-lyase, EC 4.2.1.0
   14-methyl-3-hydroxy-hexa-decanoyl-ACP => H2O + 14-methyl-trans-hexa-dec-2-enoyl-ACP  (cytosol)

128. 14-methyl-trans-hexa-dec-2-enoyl-ACP:NADP+ oxidoreductase (A-specific), EC 1.3.1.0
   NADPH + H+ + 14-methyl-trans-hexa-dec-2-enoyl-ACP => NADP + 14-methyl-hexa-decanoyl-ACP  (cytosol)

129. 14-methyl-hexa-decanoyl-ACP:[acyl-carrier-protein] transferase, EC 2.3.1.0
   CoA + 2 H+ + 14-methyl-hexa-decanoyl-ACP => fa12coa + ACP  (cytosol)

130. anteisoheptadecanoyl-1-acylglycerol-3-phosphate O-acyltransferase, EC 2.3.1.51
   fa12coa + 1-anteisoheptadecanoyl-sn-glycerol 3-phosphate => CoA + H+ + 1,2-dianteisoheptadecanoyl-sn-glycerol 3-phosphate  (cytosol)
   Genes: MAG_RS03685

131. anteisoheptadecanoyl-phosphatidate cytidylyltransferase, EC 2.7.7.41
   CTP + 1,2-dianteisoheptadecanoyl-sn-glycerol 3-phosphate <=> PPi + H+ + CDP-1,2-dianteisoheptadecanoylglycerol  (cytosol)
   Genes: MAG_RS03530

132. anteisoheptadecanoyl-CDPdiacylglycerol:sn-glycerol-3-phosphate 3-phosphatidyltransferase, EC 2.7.8.5
   Glycerol-3-phosphate + CDP-1,2-dianteisoheptadecanoylglycerol <=> CMP + Dianteisoheptadecanoylphosphatidylglycerophosphate  (cytosol)
   Genes: pgsA [MAG_RS03525]

133. anteisoheptadecanoyl-Phosphatidylglycerophosphate phosphohydrolase, EC 3.1.3.27
   H2O + Dianteisoheptadecanoylphosphatidylglycerophosphate => Phosphate + H+ + Dianteisoheptadecanoylphosphatidylglycerol  (cytosol)

134. anteisoheptadecanoyl-cardiolipin synthase
   2 Dianteisoheptadecanoylphosphatidylglycerol => Glycerol + Anteisoheptadecanoylcardiolipin (B. subtilis)  (cytosol)

135. anteisoheptadecanoyl-CDPdiacylglycerol-serine O-phosphatidyltransferase, EC 2.7.8.8
   L-Serine + CDP-1,2-dianteisoheptadecanoylglycerol => CMP + 2 H+ + Dianteisoheptadecanoylphosphatidylserine  (cytosol)

136. anteisoheptadecanoyl-phosphatidylserine decarboxylase, EC 4.1.1.65
   2 H+ + Dianteisoheptadecanoylphosphatidylserine => CO2 + Dianteisoheptadecanoylphosphatidylethanolamine  (cytosol)

137. anteisoheptadecanoyl-glycerol-3-phosphate O-acyltransferase, EC 2.3.1.15
   Glycerol-3-phosphate + fa12coa => CoA + 1-anteisoheptadecanoyl-sn-glycerol 3-phosphate  (cytosol)
   Genes: plsX [MAG_RS02235] and plsY [MAG_RS01885]

138. Nitrogen:(NAD) oxidoreductase (N2O-forming), EC 1.7.99.6
   H2O + NAD + N2 => NADH + H+ + Nitrous oxide  (cytosol)

139. ATP:D-arabinose 5-phosphotransferase, EC 2.7.1.54
   ADP + H+ + D-Arabinose5-phosphate => ATP + D-Arabinose  (cytosol)

140. 3-deoxy-D-manno-octulosonate D-arabinose-lyase (pyruvate-forming), EC 4.1.2.23
   Pyruvate + D-Arabinose => KDO  (cytosol)

141. L-Arginine,NADPH:oxygen oxidoreductase (nitric-oxide-forming), EC 1.14.13.39
   2 H2O + NADP + H+ + 2 Citrulline + 2 NO => NADPH + 3 O2 + 2 L-Arginine  (cytosol)

142. 2-Deoxyuridine,2-oxoglutarate:oxygen oxidoreductase (2'-hydroxylating), EC 1.14.11.3
   CO2 + Succinate + Uridine => O2 + 2-Oxoglutarate + Deoxyuridine  (cytosol)

143. menaquinone biosynthesis protein-related, EC 2.5.1.64, 4.1.1.71, 4.1.3.-
   2-Oxoglutarate + H+ + Isochorismate => CO2 + Pyruvate + SHCHC  (cytosol)

144. 2-Acetolactate pyruvate-lyase (carboxylating), EC 2.2.1.6
   Pyruvate + 2-Hydroxyethyl-ThPP => TPP + ALCTT  (cytosol)

145. rxn12008, EC 2.5.1.-
   Isopentenyldiphosphate + all-trans-Heptaprenyl diphosphate => PPi + H+ + Farnesylfarnesylgeraniol  (cytosol)

146. 2-Aminobenzoate carboxy-lyase, EC 4.1.1.24
   H+ + Anthranilate => CO2 + Aniline  (cytosol)

147. 4-Aminobenzoate carboxy-lyase, EC 4.1.1.24
   CO2 + Aniline => H+ + ABEE  (cytosol)

148. rxn12060
   2 S-Adenosyl-homocysteine + 2 H+ + Theophylline => 2 S-Adenosyl-L-methionine + XAN  (cytosol)

149. Spermidine synthase
   S-Adenosyl-L-methionine + Putrescine => CO2 + 5-Methylthioadenosine + Spermidine  (cytosol)

150. 4-amino-5-hydroxymethyl-2-methylpyrimidine synthetase
   H2O + AIR => 0.5 O2 + Phosphate + H+ + Glycolaldehyde + Toxopyrimidine  (cytosol)

151. peptide-methionine:thioredoxin-disulfide S-oxidoreductase, EC 1.8.4.12
   H2O + trdox + Peptide-L-methionine <=> trdrd + Peptide-L-methionine (R)-S-oxide  (cytosol)
   Genes: MAG_RS01635

152. hydrogen peroxide reductase (thioredoxin), EC 1.11.1.-
   H2O2 + trdrd => 2 H2O + trdox  (cytosol)
   Genes: MAG_RS03780

153. acetyl-phosphate ammonia:thioredoxin disulfide oxidoreductase(glycine-forming), EC 1.21.4.2
   H2O + NH3 + Acetylphosphate + trdox => Phosphate + Glycine + H+ + trdrd  (cytosol)